Pathway: Nitrogen cycle - Streptomyces yunnanensis
KEGG pathway syun01310
Organism: Streptomyces yunnanensis (Prokaryotes > Bacteria > Actinomycetota > Streptomyces)
Derived from the reference map by orthology, which does not show that the pathway is active here.
Class: Pathway map

[Assimilatory nitrate reduction, nitrate => ammonia (module M00531, partly present)]
1. Nitrate => Nitrite. Nitrite + Acceptor + H2O <=> Nitrate + Reduced acceptor (R00798, EC 1.7.99.-). Catalysed by assimilatory nitrate reductase electron transfer subunit: MOV08_27985; assimilatory nitrate reductase catalytic subunit: MOV08_28095.
2. Nitrite => Ammonia. Ammonia + 3 NAD+ + 2 H2O <=> Nitrite + 3 NADH + 3 H+ (R00787, EC 1.7.1.15). Catalysed by nitrite reductase (NADH) large subunit: nirB (MOV08_27980); nitrite reductase (NADH) small subunit: nirD (MOV08_27975).
